Biotin metabolism in an organism or community that the file does not name
Subsystem of HOT1A3_BlastKOALA_KEGG_gapfill_model_SEED_model (wosnat/HOT1A3-model), a genome-scale metabolic model of an organism or community that the file does not name. It holds 7 reactions and 5 genes.
The model file names no subsystems; reactions are grouped by the subsystem or pathway that their identifiers have in BiGG, VMH, KEGG or MetaCyc, so a group may be only a fragment of its pathway.

- ATP + BIOT => PPi + Biotinyl-5-AMP in the cytosol_0. Biotin:CoA ligase (AMP-forming) (EC 6.2.1.11, 6.3.4.10, 6.3.4.11), encoded by ACZ81_RS16965.
- Biotinyl-5-AMP + Apo-[carboxylase] <=> AMP + H+ + Holo-[carboxylase] in the cytosol_0. Biotinyl-5'-AMP:apo-[carboxylase] ligase (AMP-forming) (EC 6.3.4.10, 6.3.4.11, 6.3.4.15), encoded by ACZ81_RS16965.
- L-Alanine + H+ + Pimeloyl-CoA => CoA + CO2 + 8-Amino-7-oxononanoate in the cytosol_0. 6 Carboxyhexanoyl CoA L alanine C carboxyhexanoyltransferase decarboxylating (EC 2.3.1.47), encoded by ACZ81_RS06670.
- S-Adenosyl-L-methionine + 8-Amino-7-oxononanoate <=> 7-8-Diaminononanoate + S-Adenosyl-4-methylthio-2-oxobutanoate in the cytosol_0. S-Adenosyl-L-methionine:8-amino-7-oxononanoate aminotransferase (EC 2.6.1.62), encoded by ACZ81_RS06660.
- ATP + CO2 + 7-8-Diaminononanoate => ADP + Phosphate + 3 H+ + Dethiobiotin in the cytosol_0. 7,8-Diaminononanoate:carbon-dioxide cyclo-ligase (EC 6.3.3.3), encoded by ACZ81_RS06680.
- H2O + O-[S-(6-methoxycarbonylhexanoyl)pantetheine-4'-phosphoryl]-L-serine(1-) residue <=> Methanol + 7-Hydroxy-7-oxoheptanoyl-[acyl-carrier protein] in the cytosol_0. pimelyl acyl carrier protein methyl ester hydrolase (EC 3.1.1.85), encoded by ACZ81_RS19470.
- L-Alanine + H+ + 7-Hydroxy-7-oxoheptanoyl-[acyl-carrier protein] => CO2 + 8-Amino-7-oxononanoate + ACP in the cytosol_0. RXN-11484 (EC 2.3.1.47), encoded by ACZ81_RS06670.